Reactions with no subsystem in Prevotella sp. CAG:732 (metagenomic species pangenome msp_0078) (part 1 of 3)
Subsystem of Gut microbiome atlas model msp_0078, a genome-scale metabolic model of Prevotella sp. CAG:732 (metagenomic species pangenome msp_0078). It holds 541 reactions.

reaction | equation | compartment | EC | gene rule | PMID
rxn00047: 4-(4-Deoxy-beta-D-gluc-4-enuronosyl)-D-galacturonate lyase | 4-(4-Deoxy-beta-D-gluc-4-enuronosyl)-D-galacturonate -> 2 5-Dehydro-4-deoxy-D-glucuronate | cytosol | 4.2.2.6 | - | -
rxn00066: NADH:hydrogen-peroxide oxidoreductase | NADH + H2O2 + H+ -> 2 H2O + NAD | cytosol | 1.11.1.1 | - | -
rxn00106: Triphosphate phosphohydrolase | Phosphate + PPi -> H2O + Triphosphate | cytosol | 3.6.1.25, 3.6.1.1 | - | -
rxn00104: ATP:polyphosphate phosphotransferase | ADP + H+ + Triphosphate -> ATP + PPi | cytosol | 2.7.4.1 | - | -
rxn10052: adenylate kinase (Inorganic triphosphate) | AMP + H+ + Triphosphate <-> ADP + PPi | cytosol | 2.7.4.3 | - | -
rxn00142: S-Adenosyl-L-homocysteine aminohydrolase | NH3 + S-Inosyl-L-homocysteine -> H2O + S-Adenosyl-homocysteine + H+ | cytosol | 3.5.4.28 | - | -
rxn02776: S-Adenosyl-L-methionine:uroporphyrin-III C-methyltransferase | 2 S-Adenosyl-L-methionine + 2 H+ + Uroporphyrin III <-> 2 S-Adenosyl-homocysteine + Sirohydrochlorin | cytosol | 2.1.1.107 | - | -
rxn04046: S-adenosyl-L-methionine:cobalt-factor-II C20-methyltransferase | S-Adenosyl-L-methionine + Cobalt-precorrin 2 <-> S-Adenosyl-homocysteine + H+ + Cobalt-precorrin 3 | cytosol | 2.1.1.151 | - | -
rxn09557: uroporphyrinogen methyltransferase | 2 S-Adenosyl-L-methionine + UroporphyrinogenIII <-> 2 S-Adenosyl-homocysteine + 4 H+ + Sirohydrochlorin | cytosol | 2.1.1.107 | - | -
rxn14328: S-adenosyl-L-methionine:dTDP-3-amino-3,4,6-trideoxy-D-glucoseN-methyltransferase (dTDP-D-desosamine-forming) | 2 S-Adenosyl-L-methionine + dTDP-3-amino-3,4,6-trideoxy-D-glucose <-> 2 S-Adenosyl-homocysteine + dTDP-alpha-D-desosamine | cytosol | 2.1.1.- | - | -
rxn12221: sirohydrochlorin ferrochelatase | Fe2+ + Sirohydrochlorin <-> 2 H+ + Siroheme | cytosol | - | - | -
Biomass_Bacteria | 54.613 H2O + 59.98 ATP + 0.001787 NAD + 4.5e-05 NADH + 0.000335 NADPH + 0.000112 NADP + 0.000168 CoA + 0.01128 NH3 + 0.000223 FAD + 0.000223 Pyridoxal phosphate + 0.000223 S-Adenosyl-L-methionine + 0.000279 Acetyl-CoA + 0.2557 L-Glutamate + 0.000223 Heme + 0.003008 Mn2+ + 0.5953 Glycine + 0.003008 Zn2+ + 0.4991 L-Alanine + 0.2091 GTP + 0.3334 L-Lysine + 0.2342 L-Aspartate + 0.000223 GSH + 0.00376 Sulfate + 0.2874 L-Arginine + 0.1298 CTP + 0.2557 L-Glutamine + 0.2097 L-Serine + 0.000223 TPP + 0.003008 Cu2+ + 0.1493 L-Methionine + 0.1401 UTP + 0.004512 Ca2+ + 0.05523 L-Tryptophan + 0.18 L-Phenylalanine + 0.134 L-Tyrosine + 3.1e-05 Malonyl-CoA + 9.8e-05 Succinyl-CoA + 0.08899 L-Cysteine + 0.000223 Tetrahydrofolate + 0.004512 Cl- + 0.4378 L-Leucine + 0.02481 dATP + 0.03327 Putrescine + 0.0921 L-Histidine + 0.000223 5-10-Methylenetetrahydrofolate + 0.2148 L-Proline + 0.2342 L-Asparagine + 0.003008 Co2+ + 0.4119 L-Valine + 0.2465 L-Threonine + 0.000223 10-Formyltetrahydrofolate + 0.000223 Chorismate + 0.000223 Riboflavin + 0.02561 dGTP + 0.007519 Mg + 0.006744 Spermidine + 0.2823 L-Isoleucine + 0.000223 5-Methyltetrahydrofolate + 0.02561 dCTP + 0.02481 TTP + 0.000223 Siroheme + 5.5e-05 Bactoprenyl diphosphate + 0.006767 Fe2+ + 0.006767 fe3 + 0.001345 two linked disacharide tripeptide murein units (uncrosslinked, middle of chain) + 0.000605 two disacharide linked murein units, tripeptide crosslinked tetrapeptide (A2pm->D-ala) (middle of chain) + 0.005381 two linked disacharide tetrapeptide murein units (uncrosslinked, middle of chain) + 0.005448 two disacharide linked murein units, tetrapeptide corsslinked tetrapeptide (A2pm->D-ala) (middle of chain) + 0.000673 three disacharide linked murein units (tetrapeptide crosslinked tetrapeptide (A2pm->D-ala) & tetrapeptide corsslinked tetrapeptide (A2pm->D-ala)) (middle of chain) -> 59.81 ADP + 58.8062 Phosphate + 0.7498 PPi + 59.81 H+ + Biomass | cytosol | - | - | -
rxn00273: Acetyl-CoA:glycine C-acetyltransferase | CoA + 2-Amino-acetoacetate -> Acetyl-CoA + Glycine | cytosol | 2.3.1.29 | - | -
rxn01133: Acetyl-CoA:maltose O-acetyltransferase | Acetyl-CoA + Maltose -> CoA + Acetyl-maltose | cytosol | 2.3.1.79 | - | -
rxn01998: dTDP-4-acetamido-4,6-dideoxy-D-glucose:2-oxoglutarate | CoA + 2-Oxoglutarate + H+ + dTDP-4-acetamido-4,6-dideoxy-D-glucose <-> Acetyl-CoA + L-Glutamate + dTDP-4-oxo-6-deoxy-D-glucose | cytosol | 2.6.1.33 | - | -
rxn02199: Acetyl-CoA:chloramphenicol O3-acetyltransferase | Acetyl-CoA + Chloramphenicol -> CoA + Chloramphenicol 3-acetate | cytosol | 2.3.1.28 | - | -
rxn02825: Acetyl-CoA:N-hydroxyarylamine O-acetyltransferase | Acetyl-CoA + N-Hydroxyarylamine -> CoA + N-Acetoxyarylamine | cytosol | 2.3.1.118 | - | -
rxn05291: KAS8 | 14 NADPH + Acetyl-CoA + 20 H+ + 7 Malonyl-CoA -> 6 H2O + 14 NADP + 8 CoA + 7 CO2 + Palmitate | cytosol | 2.3.1.41 | - | -
rxn05744: b-ketoacyl synthetase (n-C14:0) | 12 NADPH + Acetyl-CoA + 17 H+ + 6 Malonyl-CoA -> 5 H2O + 12 NADP + 7 CoA + 6 CO2 + Myristic acid | cytosol | 2.3.1.41 | - | -
rxn06190: Acyl-CoA:beta-D-galactoside 6-acetyltransferase | Acetyl-CoA + beta-D-Galactoside -> CoA + 6-Acetyl-beta-D-galactoside | cytosol | 2.3.1.18 | - | -
rxn06699: Acetyl-CoA:heparan-alpha-D-glucosaminide N-acetyltransferase | Acetyl-CoA + Heparan sulfate alpha-D-glucosaminide <-> CoA + Heparan sulfate N-acetyl-alpha-D-glucosaminide | cytosol | 2.3.1.78 | - | -
rxn08034: acetyl-CoA:anthranilate acetyltransferase | Acetyl-CoA + Anthranilate -> CoA + N-Acetylanthranilate | cytosol | 2.3.1.118 | - | -
rxn08607: D-glucose O-acetyltransferase | Acetyl-CoA + D-Glucose -> CoA + 6-Acetyl-D-glucose | cytosol | 2.3.1.79 | - | -
rxn09265: Spermidine acetyltransferase (N8) | Acetyl-CoA + Spermidine -> CoA + H+ + N8-Acetylspermidine | cytosol | 2.3.1.57 | - | -
rxn09949: Spermidine acetyltransferase (spermine) | 2 Acetyl-CoA + Spermine -> 2 CoA + 2 H+ + N1,N12-Diacetylspermine | cytosol | 2.3.1.57 | - | -
rxn10029: b-ketoacyl synthetase (n-C18:0) | 16 NADPH + Acetyl-CoA + 23 H+ + 8 Malonyl-CoA -> 7 H2O + 16 NADP + 9 CoA + 8 CO2 + ocdca | cytosol | 2.3.1.41 | - | -
rxn08454: fatty-acid-CoA ligase (octadecanoate transport via vectoral Co-A coupling) | ATP + CoA + H+ + ocdca -> PPi + AMP + strcoa | cytosol | 6.2.1.3 | - | -
rxn05269: G3POA_BS | Glycerol-3-phosphate + 0.1 Palmitoyl-CoA + 0.03 strcoa + 0.03 Myristoyl-CoA + 0.07 fa11coa + 0.17 fa12coa + 0.01 fa1coa + 0.2 fa3coa + 0.34 fa4coa + 0.05 fa6coa <-> CoA + 0.01 1ag3p_BS | cytosol | 2.3.1.15 | - | -
rxn10410: glycerol-3-phosphate O-acyltransferase | Glycerol-3-phosphate + 0.1 Palmitoyl-CoA + 0.03 strcoa + 0.03 Myristoyl-CoA + 0.07 Iso-C17:0 CoA + 0.17 Anteiso-C17:0 CoA + 0.01 Iso-C14:0 CoA + 0.2 Iso-C15:0 CoA + 0.34 Anteiso-C15:0 CoA + 0.05 Iso-C16:0 CoA <-> CoA + 0.01 1ag3p_BS | cytosol | 2.3.1.15 | - | -
rxn10213: stearoyl-1-acylglycerol-3-phosphate O-acyltransferase | strcoa + 1-octadecanoyl-sn-glycerol 3-phosphate -> CoA + 1,2-dioctadecanoyl-sn-glycerol 3-phosphate | cytosol | 2.3.1.51 | - | -
rxn08311: CDP-diacylglycerol synthetase (n-C18:0) | CTP + 1,2-dioctadecanoyl-sn-glycerol 3-phosphate <-> PPi + CDP-1,2-dioctadecanoylglycerol | cytosol | 2.7.7.41 | - | -
rxn09113: Phosphatidylglycerol synthase (n-C18:0) | Glycerol-3-phosphate + CDP-1,2-dioctadecanoylglycerol <-> CMP + Phosphatidylglycerophosphate dioctadecanoyl | cytosol | 2.7.8.5 | - | -
rxn09106: phosphatidylglycerol phosphate phosphatase (n-C18:0) | H2O + Phosphatidylglycerophosphate dioctadecanoyl -> Phosphate + H+ + Phosphatidylglycerol dioctadecanoyl | cytosol | 3.1.3.27 | - | -
rxn09210: Phosphatidylserine syntase (n-C18:0) | L-Serine + CDP-1,2-dioctadecanoylglycerol -> CMP + H+ + phosphatidylserine dioctadecanoyl | cytosol | 2.7.8.8 | - | -
rxn09202: Phosphatidylserine decarboxylase (n-C18:0) | 2 H+ + phosphatidylserine dioctadecanoyl <-> CO2 + phosphatidylethanolamine dioctadecanoyl | cytosol | 4.1.1.65 | - | -
rxn10030: b-ketoacyl synthetase (n-C18:1) | 15 NADPH + Acetyl-CoA + 22 H+ + 8 Malonyl-CoA -> 7 H2O + 15 NADP + 9 CoA + 8 CO2 + octadecenoate | cytosol | 2.3.1.41 | - | -
rxn08455: fatty-acid-CoA ligase (octadecenoate transport via vectoral Co-A coupling) | ATP + CoA + H+ + octadecenoate -> PPi + AMP + Octadecenoyl-CoA | cytosol | 6.2.1.3 | - | -
rxn10036: b-ketoacyl synthetase (n-C16:1) | 13 NADPH + Acetyl-CoA + 19 H+ + 7 Malonyl-CoA -> 6 H2O + 13 NADP + 8 CoA + 7 CO2 + hexadecenoate | cytosol | 2.3.1.41 | - | -
rxn08453: fatty-acid-CoA ligase (hexadecenoate transport via vectoral Co-A coupling) | ATP + CoA + H+ + hexadecenoate -> PPi + AMP + Hexadecenoyl-CoA | cytosol | 6.2.1.3 | - | -
rxn11588: Acetyl-CoA:N-hydroxyarylamine O-acetyltransferase | Acetyl-CoA + N-Hydroxyarylamine -> CoA + N-(Acetyloxy)benzenamine | cytosol | 2.3.1.118 | - | -
rxn11984: Acetyl-CoA:histone acetyltransferase | Acetyl-CoA + Histone-L-lysine -> CoA + Acetylhistone | cytosol | 2.3.1.48 | - | -
rxn14279: acetyl-CoA:phosphinothricin N-acetyltransferase | Acetyl-CoA + Phosphinothricin <-> CoA + N-Acetylphinothricin | cytosol | 2.3.1.183 | - | -
rxn01210: 10-Formyltetrahydrofolate:L-glutamate ligase (ADP-forming) | ATP + L-Glutamate + 10-Formyltetrahydrofolate -> ADP + Phosphate + H+ + 10-Formyl-THF-L-glutamate | cytosol | 6.3.2.12, 6.3.2.17 | - | -
rxn06882: 10-Formyltetrahydrofolyl L-glutamate:L-glutamate gamma-ligase | ATP + L-Glutamate + 10-Formyl-THF-L-glutamate -> ADP + Phosphate + H+ + 10-Formyl-THF-polyglutamate | cytosol | 6.3.2.17 | - | -
rxn02339: 4-Hydroxy-L-glutamate:2-oxoglutarate aminotransferase | 2-Oxoglutarate + 4-Hydroxy-L-glutamate <-> L-Glutamate + 4-Hydroxy-2-oxoglutarate | cytosol | 2.6.1.23, 2.6.1.1 | - | -
rxn05760: L-Glutamate:ferredoxin oxidoreductase (transaminating) | 2 L-Glutamate + Oxidizedferredoxin <-> 2-Oxoglutarate + L-Glutamine + 2 H+ + Reducedferredoxin | cytosol | 1.4.7.1 | - | -
rxn05794: Oxalosuccinate:NADP+ oxidoreductase (decarboxylating) | NADPH + CO2 + 2-Oxoglutarate -> NADP + 2 H+ + Oxalosuccinate | cytosol | 1.1.1.42 | - | -
rxn05939: 2-oxoglutarate synthase (rev) | CO2 + H+ + Succinyl-CoA + Reducedferredoxin <-> CoA + 2-Oxoglutarate + Oxidizedferredoxin | cytosol | 1.2.7.3 | - | -
rxn11732 | NADH + 2-Oxoglutarate + H+ -> NAD + 2-Hydroxyglutarate | cytosol | 1.1.1.95 | - | -
rxn05937: Ferredoxin:NADP+ oxidoreductase | NADP + H+ + Reducedferredoxin <-> NADPH + Oxidizedferredoxin | cytosol | 1.18.1.2 | - | -
rxn05938 | CoA + Pyruvate + Oxidizedferredoxin -> CO2 + Acetyl-CoA + H+ + Reducedferredoxin | cytosol | 1.2.7.1 | - | -
rxn05940: 2-oxobutanoate:ferredoxin 2-oxidoreductase (CoA-propionylating) | CoA + 2-Oxobutyrate + Oxidizedferredoxin <-> CO2 + H+ + Propionyl-CoA + Reducedferredoxin | cytosol | 1.2.7.1, 1.2.7.2 | - | -
rxn04286 | dTDP-4-oxo-6-deoxy-D-glucose <-> dTDP-3-oxo-6-deoxy-D-glucose | cytosol | - | - | -
rxn03094: Glycodeoxycholate amidohydrolase | H2O + Glycodeoxycholate <-> Glycine + Deoxycholate | cytosol | 3.5.1.24 | - | -
rxn09499: glycine-cleavage complex (lipoamide), mitochondrial | Glycine + H+ + Lipoamide <-> CO2 + S-aminomethyldihydrolipoamide | cytosol | 1.4.4.2 | - | -
rxn09631: thiazole phosphate synthesis (xylulose 5-phosphate), yeast-specific | Glycine + H+ + L-Cysteine + D-Xylulose5-phosphate + O-Acetyl-L-homoserine -> 3 H2O + CO2 + NH3 + Pyruvate + Acetate + GABA + 4-Methyl-5--2-phosphoethyl-thiazole | cytosol | - | - | -
rxn00950: Cystathionine L-homocysteine-lyase (deaminating) | H2O + Cystathionine <-> NH3 + Pyruvate + Homocysteine | cytosol | 4.4.1.8 | - | -
rxn02185: 2-Acetolactate pyruvate-lyase (carboxylating) | TPP + ALCTT <-> Pyruvate + 2-Hydroxyethyl-ThPP | cytosol | 2.2.1.6 | - | -
rxn10951: PDH2 | CoA + Pyruvate + FMN + H+ -> CO2 + Acetyl-CoA + FMNH2 | cytosol | 1.2.7.1 | - | -
rxn03533: cob(II)yrinic acid-a,c-diamide:FMN oxidoreductase | FMN + 2 H+ + 2 Cob(II)yrinate diamide <-> FMNH2 + 2 Cob(I)yrinate diamide | cytosol | 1.16.8.1 | - | -
rxn11007: TMDSf | 5-10-Methylenetetrahydrofolate + dUMP + FMNH2 <-> FMN + Tetrahydrofolate + dTMP | cytosol | 2.1.1.45 | - | -
rxn00685: 5,6,7,8-Tetrahydrofolate:NAD+ oxidoreductase | NAD + Tetrahydrofolate -> NADH + 3 H+ + Folate | cytosol | 1.5.1.3 | - | -
rxn00687: 5,6,7,8-Tetrahydrofolate:NADP+ oxidoreductase | NADP + Tetrahydrofolate -> NADPH + 3 H+ + Folate | cytosol | 1.5.1.3 | - | -
rxn12707: 4-oxalcitromalate aldolase | 4-oxalcitromalate <-> Pyruvate + Oxaloacetate | cytosol | 4.1.3.17 | - | -
rxn90004 | Pyruvate + dCTP <-> Phosphoenolpyruvate + dCDP | cytosol | 2.7.1.40 | - | -
rxn00411: CTP:pyruvate O2-phosphotransferase | Phosphoenolpyruvate + CDP -> Pyruvate + CTP | cytosol | 2.7.1.40 | - | -
rxn90005 | Pyruvate + TTP <-> Phosphoenolpyruvate + dTDP | cytosol | 2.7.1.40 | - | -
rxn00460: UTP:pyruvate O2-phosphotransferase | UDP + Phosphoenolpyruvate -> Pyruvate + UTP | cytosol | 2.7.1.40 | - | -
rxn00556: UTP:D-fructose-6-phosphate 1-phosphotransferase | UTP + D-fructose-6-phosphate -> UDP + D-fructose-1,6-bisphosphate | cytosol | 2.7.1.11 | - | -
rxn01347: UTP:Sedoheptulose 7-phosphate 1-phosphotransferase | UTP + Sedoheptulose7-phosphate -> UDP + Sedoheptulose 1,7-bisphosphate | cytosol | 2.7.1.11 | - | -
rxn09486: UDP-N-acetylglucosamine diphosphorylase | UTP + N-Acetyl-D-glucosamine1-phosphate <-> PPi + UDP-N-acetyl-D-galactosamine | cytosol | 2.7.7.23 | - | -
rxn06741: UDP-N-acetyl-D-galactosamine:D-glucuronyl-N-acetyl-1,3-beta-D- | UDP-N-acetyl-D-galactosamine + D-Glucuronyl-N-acetyl-1,3-beta-D-galactosaminylproteoglycan <-> UDP + N-Acetyl-beta-D-galactosaminyl-1,4-beta-D-glucuronyl-N-acetyl-1,3- beta-D-galactosaminylproteoglycan | cytosol | 2.4.1.175 | - | -
rxn09340: UDP-N-acetyl-D-galactosamine pyrophosphohydrolase (periplasm) | H2O + UDP-N-acetyl-D-galactosamine -> UMP + N-Acetyl-D-galactosamine 1-phosphate | cytosol | 3.6.1.45 | - | -
rxn03902: UDPMurAc(oyl-L-Ala-D-gamma-Glu-L-Lys-D-Ala-D-Ala):undecaprenyl- | Undecaprenylphosphate + UDP-N-acetylmuramoyl-L-alanyl-D-glutamyl-L-lysyl-D-alanyl-D-alanine <-> UMP + N-acetylmuramoyl-L-alanyl-D-glutamyl-L-lysyl-D-alanyl-D-alanine-diphosphoundecaprenol | cytosol | 2.7.8.13 | - | -
rxn03405: UDP-N-acetylglucosamine-N-acetylmuramyl-(pentapeptide)pyrophosphoryl-undecaprenol N-acetylglucosamine transferase | UDP-N-acetylglucosamine + N-acetylmuramoyl-L-alanyl-D-glutamyl-L-lysyl-D-alanyl-D-alanine-diphosphoundecaprenol <-> UDP + Undecaprenyl-diphospho-N-acetylmuramoyl-(N-acetylglucosamine)-L-alanyl-D-glutamyl-L-lysyl-D-alanyl-D-alanine | cytosol | 2.4.1.227 | - | -
rxn03406: Undecaprenyl-diphospho-N-acetylmuramoyl-(N-acetylglucosamine)- | ATP + NH3 + Undecaprenyl-diphospho-N-acetylmuramoyl-(N-acetylglucosamine)-L-alanyl-D-glutamyl-L-lysyl-D-alanyl-D-alanine -> ADP + Phosphate + H+ + Undecaprenyl-diphospho-N-acetylmuramoyl-(N-acetylglucosamine)-L-alanyl-D-glutaminyl-L-lysyl-D-alanyl-D-alanine | cytosol | 6.3.1.2 | - | -
rxn08035: N-acetyl-D-galactosamine 1-phosphatase (periplasm) | H2O + N-Acetyl-D-galactosamine 1-phosphate -> Phosphate + H+ + N-Acetyl-D-chondrosamine | cytosol | 3.1.3.10 | - | -
rxn00517: ITP:pyruvate O2-phosphotransferase | Phosphoenolpyruvate + IDP -> Pyruvate + ITP | cytosol | 2.7.1.40 | - | -
rxn00557: ITP:D-fructose-6-phosphate 1-phosphotransferase | ITP + D-fructose-6-phosphate -> IDP + D-fructose-1,6-bisphosphate | cytosol | 2.7.1.11 | - | -
rxn08067: adentylate kinase (ITP) | AMP + ITP <-> ADP + IDP | cytosol | 2.7.4.3 | - | -
rxn01348: ITP:Sedoheptulose 7-phosphate 1-phosphotransferase | ITP + Sedoheptulose7-phosphate -> IDP + Sedoheptulose 1,7-bisphosphate | cytosol | 2.7.1.11 | - | -
rxn00554: CTP:D-fructose-6-phosphate 1-phosphotransferase | CTP + D-fructose-6-phosphate -> CDP + D-fructose-1,6-bisphosphate | cytosol | 2.7.1.11 | - | -
rxn01346: CTP:Sedoheptulose 7-phosphate 1-phosphotransferase | CTP + Sedoheptulose7-phosphate -> CDP + Sedoheptulose 1,7-bisphosphate | cytosol | 2.7.1.11 | - | -
rxn01892: CTP:N-acylneuraminate cytidylyltransferase | CTP + N-Acylneuraminate -> PPi + CMP-N-acylneuraminate | cytosol | 2.7.7.43 | - | -
rxn08306: CDP-diacylglycerol synthetase (n-C12:0) | CTP + 1,2-didodecanoyl-sn-glycerol 3-phosphate <-> PPi + CDP-1,2-didodecanoylglycerol | cytosol | 2.7.7.41 | - | -
rxn09108: Phosphatidylglycerol synthase (n-C12:0) | Glycerol-3-phosphate + CDP-1,2-didodecanoylglycerol <-> CMP + Phosphatidylglycerophosphate didodecanoyl | cytosol | 2.7.8.5 | - | -
rxn09101: phosphatidylglycerol phosphate phosphatase (n-C14:0) | H2O + Phosphatidylglycerophosphate didodecanoyl -> Phosphate + H+ + Phosphatidylglycerol didodecanoyl | cytosol | 3.1.3.27 | - | -
rxn09205: Phosphatidylserine syntase (n-C12:0) | L-Serine + CDP-1,2-didodecanoylglycerol -> CMP + H+ + phosphatidylserine didodecanoyl | cytosol | 2.7.8.8 | - | -
rxn09197: Phosphatidylserine decarboxylase (n-C12:0) | 2 H+ + phosphatidylserine didodecanoyl <-> CO2 + phosphatidylethanolamine didodecanoyl | cytosol | 4.1.1.65 | - | -
rxn08307: CDP-diacylglycerol synthetase (n-C14:0) | CTP + 1,2-ditetradecanoyl-sn-glycerol 3-phosphate <-> PPi + CDP-1,2-ditetradecanoylglycerol | cytosol | 2.7.7.41 | - | -
rxn09109: Phosphatidylglycerol synthase (n-C14:0) | Glycerol-3-phosphate + CDP-1,2-ditetradecanoylglycerol <-> CMP + Phosphatidylglycerophosphate ditetradecanoyl | cytosol | 2.7.8.5 | - | -
rxn09102: phosphatidylglycerol phosphate phosphatase (n-C14:0) | H2O + Phosphatidylglycerophosphate ditetradecanoyl -> Phosphate + H+ + Phosphatidylglycerol ditetradecanoyl | cytosol | 3.1.3.27 | - | -
rxn09206: Phosphatidylserine syntase (n-C14:0) | L-Serine + CDP-1,2-ditetradecanoylglycerol -> CMP + H+ + phosphatidylserine ditetradecanoyl | cytosol | 2.7.8.8 | - | -
rxn09198: Phosphatidylserine decarboxylase (n-C14:0) | 2 H+ + phosphatidylserine ditetradecanoyl <-> CO2 + phosphatidylethanolamine ditetradecanoyl | cytosol | 4.1.1.65 | - | -
rxn08308: CDP-diacylglycerol synthetase (n-C14:1) | CTP + 1,2-ditetradec-7-enoyl-sn-glycerol 3-phosphate <-> PPi + CDP-1,2-ditetradec-7-enoylglycerol | cytosol | 2.7.7.41 | - | -
rxn09110: Phosphatidylglycerol synthase (n-C14:1) | Glycerol-3-phosphate + CDP-1,2-ditetradec-7-enoylglycerol <-> CMP + Phosphatidylglycerophosphate ditetradec-7-enoyl | cytosol | 2.7.8.5 | - | -
rxn09103: phosphatidylglycerol phosphate phosphatase (n-C14:1) | H2O + Phosphatidylglycerophosphate ditetradec-7-enoyl -> Phosphate + H+ + Phosphatidylglycerol ditetradec-7-enoyl | cytosol | 3.1.3.27 | - | -
rxn09207: Phosphatidylserine syntase (n-C14:1) | L-Serine + CDP-1,2-ditetradec-7-enoylglycerol -> CMP + H+ + phosphatidylserine ditetradec-7-enoyl | cytosol | 2.7.8.8 | - | -
rxn09199: Phosphatidylserine decarboxylase (n-C14:1) | 2 H+ + phosphatidylserine ditetradec-7-enoyl <-> CO2 + phosphatidylethanolamine ditetradec-7-enoyl | cytosol | 4.1.1.65 | - | -
rxn08309: CDP-diacylglycerol synthetase (n-C16:0) | CTP + 1,2-dihexadecanoyl-sn-glycerol 3-phosphate <-> PPi + CDP-1,2-dihexadecanoylglycerol | cytosol | 2.7.7.41 | - | -
rxn09111: Phosphatidylglycerol synthase (n-C16:0) | Glycerol-3-phosphate + CDP-1,2-dihexadecanoylglycerol -> CMP + Phosphatidylglycerophosphate dihexadecanoyl | cytosol | 2.7.8.5 | - | -
rxn09104: phosphatidylglycerol phosphate phosphatase (n-C16:0) | H2O + Phosphatidylglycerophosphate dihexadecanoyl -> Phosphate + H+ + Phosphatidylglycerol dihexadecanoyl | cytosol | 3.1.3.27 | - | -
rxn09208: Phosphatidylserine syntase (n-C16:0) | L-Serine + CDP-1,2-dihexadecanoylglycerol -> CMP + H+ + phosphatidylserine dihexadecanoyl | cytosol | 2.7.8.8 | - | -
rxn09200: Phosphatidylserine decarboxylase (n-C16:0) | 2 H+ + phosphatidylserine dihexadecanoyl <-> CO2 + phosphatidylethanolamine dihexadecanoyl | cytosol | 4.1.1.65 | - | -
rxn08310: CDP-diacylglycerol synthetase (n-C16:1) | CTP + 1,2-dihexadec-9-enoyl-sn-glycerol 3-phosphate <-> PPi + CDP-1,2-dihexadec-9-enoylglycerol | cytosol | 2.7.7.41 | - | -
rxn09112: Phosphatidylglycerol synthase (n-C16:1) | Glycerol-3-phosphate + CDP-1,2-dihexadec-9-enoylglycerol <-> CMP + Phosphatidylglycerophosphate dihexadec-9-enoyl | cytosol | 2.7.8.5 | - | -
rxn09105: phosphatidylglycerol phosphate phosphatase (n-C16:1) | H2O + Phosphatidylglycerophosphate dihexadec-9-enoyl -> Phosphate + H+ + Phosphatidylglycerol dihexadec-9-enoyl | cytosol | 3.1.3.27 | - | -
rxn09209: Phosphatidylserine syntase (n-C16:1) | L-Serine + CDP-1,2-dihexadec-9-enoylglycerol -> CMP + H+ + phosphatidylserine dihexadec-9-enoyl | cytosol | 2.7.8.8 | - | -
rxn09201: Phosphatidylserine decarboxylase (n-C16:1) | 2 H+ + phosphatidylserine dihexadec-9-enoyl <-> CO2 + phosphatidylethanolamine dihexadec-9enoyl | cytosol | 4.1.1.65 | - | -
rxn08312: CDP-diacylglycerol synthetase (n-C18:1) | CTP + 1,2-dioctadec-11-enoyl-sn-glycerol 3-phosphate <-> PPi + CDP-1,2-dioctadec-11-enoylglycerol | cytosol | 2.7.7.41 | - | -
rxn09114: Phosphatidylglycerol synthase (n-C18:1) | Glycerol-3-phosphate + CDP-1,2-dioctadec-11-enoylglycerol <-> CMP + Phosphatidylglycerophosphate dioctadec-11-enoyl | cytosol | 2.7.8.5 | - | -
rxn09107: phosphatidylglycerol phosphate phosphatase (n-C18:1) | H2O + Phosphatidylglycerophosphate dioctadec-11-enoyl -> Phosphate + H+ + Phosphatidylglycerol dioctadec-11-enoyl | cytosol | 3.1.3.27 | - | -
rxn09211: Phosphatidylserine syntase (n-C18:1) | L-Serine + CDP-1,2-dioctadec-11-enoylglycerol -> CMP + H+ + phosphatidylserine dioctadec-11-enoyl | cytosol | 2.7.8.8 | - | -
rxn09203: Phosphatidylserine decarboxylase (n-C18:1) | 2 H+ + phosphatidylserine dioctadec-11-enoyl <-> CO2 + phosphatidylethanolamine dioctadec-11-enoyl | cytosol | 4.1.1.65 | - | -
rxn09237: ribonucleoside-triphosphate reductase (CTP) (flavodoxin) | CTP + flavodoxin (reduced) <-> H2O + dCTP + flavodoxin (oxidized) | cytosol | - | - | -
rxn08519: flavodoxin reductase (NADPH) | NADPH + H+ + flavodoxin (oxidized) <-> NADP + flavodoxin (reduced) | cytosol | 1.18.1.2 | - | -
rxn09235: ribonucleoside-triphosphate reductase (ATP) (flavodoxin) | ATP + flavodoxin (reduced) <-> H2O + dATP + flavodoxin (oxidized) | cytosol | - | - | -
rxn90003 | H+ + dATP + 3-Phosphoglycerate <-> dADP + 1,3-Bisphospho-D-glycerate | cytosol | 2.7.2.3 | - | -
rxn90002 | H+ + 3-Phosphoglycerate + dGTP <-> 1,3-Bisphospho-D-glycerate + dGDP | cytosol | 2.7.2.3 | - | -
rxn09616: mevalonate kinase (ctp) | CTP + Mevalonic acid -> CDP + 5-phosphomevalonate | cytosol | 2.7.1.36 | - | -
rxn10003: phosphopantothenate-cysteine ligase | CTP + L-Cysteine + 4-phosphopantothenate -> Phosphate + H+ + CDP + (R)-4'-Phosphopantothenoyl-L-cysteine | cytosol | 6.3.2.5 | - | -
rxn10220: isoheptadecanoyl-phosphatidate cytidylyltransferase | CTP + 1,2-diisoheptadecanoyl-sn-glycerol 3-phosphate <-> PPi + CDP-1,2-diisoheptadecanoylglycerol | cytosol | 2.7.7.41 | - | -
rxn10226: isoheptadecanoyl-CDPdiacylglycerol-serine O-phosphatidyltransferase | L-Serine + CDP-1,2-diisoheptadecanoylglycerol -> CMP + H+ + Diisoheptadecanoylphosphatidylserine | cytosol | 2.7.8.8 | - | -
rxn10259: isoheptadecanoyl-CDPdiacylglycerol:sn-glycerol-3-phosphate 3-phosphatidyltransferase | Glycerol-3-phosphate + CDP-1,2-diisoheptadecanoylglycerol -> CMP + Diisoheptadecanoylphosphatidylglycerophosphate | cytosol | 2.7.8.5 | - | -
rxn10265: isoheptadecanoyl-Phosphatidylglycerophosphate phosphohydrolase | H2O + Diisoheptadecanoylphosphatidylglycerophosphate -> Phosphate + H+ + Diisoheptadecanoylphosphatidylglycerol | cytosol | 3.1.3.27 | - | -
rxn10221: anteisoheptadecanoyl-phosphatidate cytidylyltransferase | CTP + 1,2-dianteisoheptadecanoyl-sn-glycerol 3-phosphate <-> PPi + CDP-1,2-dianteisoheptadecanoylglycerol | cytosol | 2.7.7.41 | - | -
rxn10227: anteisoheptadecanoyl-CDPdiacylglycerol-serine O-phosphatidyltransferase | L-Serine + CDP-1,2-dianteisoheptadecanoylglycerol -> CMP + H+ + Dianteisoheptadecanoylphosphatidylserine | cytosol | 2.7.8.8 | - | -
rxn10260: anteisoheptadecanoyl-CDPdiacylglycerol:sn-glycerol-3-phosphate 3-phosphatidyltransferase | Glycerol-3-phosphate + CDP-1,2-dianteisoheptadecanoylglycerol -> CMP + Dianteisoheptadecanoylphosphatidylglycerophosphate | cytosol | 2.7.8.5 | - | -
rxn10266: anteisoheptadecanoyl-Phosphatidylglycerophosphate phosphohydrolase | H2O + Dianteisoheptadecanoylphosphatidylglycerophosphate -> Phosphate + H+ + Dianteisoheptadecanoylphosphatidylglycerol | cytosol | 3.1.3.27 | - | -
rxn10222: isotetradecanoyl-phosphatidate cytidylyltransferase | CTP + 1,2-diisotetradecanoyl-sn-glycerol 3-phosphate <-> PPi + CDP-1,2-diisotetradecanoylglycerol | cytosol | 2.7.7.41 | - | -
rxn10228: isotetradecanoyl-CDPdiacylglycerol-serine O-phosphatidyltransferase | L-Serine + CDP-1,2-diisotetradecanoylglycerol -> CMP + H+ + Diisotetradecanoylphosphatidylserine | cytosol | 2.7.8.8 | - | -
rxn10261: isotetradecanoyl-CDPdiacylglycerol:sn-glycerol-3-phosphate 3-phosphatidyltransferase | Glycerol-3-phosphate + CDP-1,2-diisotetradecanoylglycerol -> CMP + Diisotetradecanoylphosphatidylglycerophosphate | cytosol | 2.7.8.5 | - | -
rxn10267: isotetradecanoyl-Phosphatidylglycerophosphate phosphohydrolase | H2O + Diisotetradecanoylphosphatidylglycerophosphate -> Phosphate + H+ + Diisotetradecanoylphosphatidylglycerol | cytosol | 3.1.3.27 | - | -
rxn10223: isopentadecanoyl-phosphatidate cytidylyltransferase | CTP + 1,2-diisopentadecanoyl-sn-glycerol 3-phosphate <-> PPi + CDP-1,2-diisopentadecanoylglycerol | cytosol | 2.7.7.41 | - | -
rxn10229: isopentadecanoyl-CDPdiacylglycerol-serine O-phosphatidyltransferase | L-Serine + CDP-1,2-diisopentadecanoylglycerol -> CMP + H+ + Diisopentadecanoylphosphatidylserine | cytosol | 2.7.8.8 | - | -
rxn10262: isopentadecanoyl-CDPdiacylglycerol:sn-glycerol-3-phosphate 3-phosphatidyltransferase | Glycerol-3-phosphate + CDP-1,2-diisopentadecanoylglycerol -> CMP + Diisopentadecanoylphosphatidylglycerophosphate | cytosol | 2.7.8.5 | - | -
rxn10268: isopentadecanoyl-Phosphatidylglycerophosphate phosphohydrolase | H2O + Diisopentadecanoylphosphatidylglycerophosphate -> Phosphate + H+ + Diisopentadecanoylphosphatidylglycerol | cytosol | 3.1.3.27 | - | -
rxn10224: anteisopentadecanoyl-phosphatidate cytidylyltransferase | CTP + 1,2-dianteisopentadecanoyl-sn-glycerol 3-phosphate <-> PPi + CDP-1,2-dianteisopentadecanoylglycerol | cytosol | 2.7.7.41 | - | -
rxn10230: anteisopentadecanoyl-CDPdiacylglycerol-serine O-phosphatidyltransferase | L-Serine + CDP-1,2-dianteisopentadecanoylglycerol -> CMP + H+ + Dianteisopentadecanoylphosphatidylserine | cytosol | 2.7.8.8 | - | -
rxn10263: anteisopentadecanoyl-CDPdiacylglycerol:sn-glycerol-3-phosphate 3-phosphatidyltransferase | Glycerol-3-phosphate + CDP-1,2-dianteisopentadecanoylglycerol -> CMP + Dianteisopentadecanoylphosphatidylglycerophosphate | cytosol | 2.7.8.5 | - | -
rxn10269: anteisopentadecanoyl-Phosphatidylglycerophosphate phosphohydrolase | H2O + Dianteisopentadecanoylphosphatidylglycerophosphate -> Phosphate + H+ + Dianteisopentadecanoylphosphatidylglycerol | cytosol | 3.1.3.27 | - | -
rxn10225: isohexadecanoyl-phosphatidate cytidylyltransferase | CTP + 1,2-diisohexadecanoyl-sn-glycerol 3-phosphate <-> PPi + CDP-1,2-diisohexadecanoylglycerol | cytosol | 2.7.7.41 | - | -
rxn10231: isohexadecanoyl-CDPdiacylglycerol-serine O-phosphatidyltransferase | L-Serine + CDP-1,2-diisohexadecanoylglycerol -> CMP + H+ + Diisohexadecanoylphosphatidylserine | cytosol | 2.7.8.8 | - | -
rxn10264: isohexadecanoyl-CDPdiacylglycerol:sn-glycerol-3-phosphate 3-phosphatidyltransferase | Glycerol-3-phosphate + CDP-1,2-diisohexadecanoylglycerol -> CMP + Diisohexadecanoylphosphatidylglycerophosphate | cytosol | 2.7.8.5 | - | -
rxn10270: isohexadecanoyl-Phosphatidylglycerophosphate phosphohydrolase | H2O + Diisohexadecanoylphosphatidylglycerophosphate -> Phosphate + H+ + Diisohexadecanoylphosphatidylglycerol | cytosol | 3.1.3.27 | - | -
rxn03194: (S)-2-Aceto-2-hydroxybutanoate pyruvate-lyase (carboxylating) | 2-Oxobutyrate + 2-Hydroxyethyl-ThPP -> TPP + 2-Aceto-2-hydroxybutanoate | cytosol | 2.2.1.6 | - | -
rxn04676: D-xylulose-5-phosphate:thiamin diphosphate | TPP + D-Xylulose5-phosphate <-> Glyceraldehyde3-phosphate + 2-(1,2-Dihydroxyethyl)-TPP | cytosol | 2.2.1.1, 2.2.1.3 | - | -
rxn04678: D-Sedoheptulose-7-phosphate:thiamin diphosphate | TPP + Sedoheptulose7-phosphate <-> ribose-5-phosphate + 2-(1,2-Dihydroxyethyl)-TPP | cytosol | 2.2.1.1 | - | -
rxn09632: thiamin diphosphatase, extracellular | 2 H2O + TPP -> 2 Phosphate + 2 H+ + Thiamin | cytosol | 3.1.3.2 | - | -
rxn11676: acetyl-phosphate ammonia:thioredoxin disulfide | Phosphate + Glycine + 2 H+ + trdrd -> H2O + NH3 + Acetylphosphate + trdox | cytosol | 1.21.4.2 | - | -
rxn11677: acetyl-phosphate methylamine:thioredoxin disulfide | H2O + Methanamine + Acetylphosphate + trdox <-> Phosphate + 2 H+ + Sarcosine + trdrd | cytosol | 1.21.4.3 | - | -
rxn05256: APSPTi | APS + trdrd -> AMP + Sulfite + trdox | cytosol | 1.8.4.10 | - | -
rxn07439: L-methionine:thioredoxin-disulfide S-oxidoreductase [L-methionine | H2O + L-Methionine + trdox <-> trdrd + L-Methionine (R)-S-oxide | cytosol | 1.8.4.14 | - | -
rxn05733: cysteine synthase (Thiosulfate) | H2S2O3 + O-Acetyl-L-serine + trdrd -> Acetate + Sulfite + L-Cysteine + trdox | cytosol | 4.2.99.8, 2.5.1.47, 2.5.1.49 | - | -
rxn06641: 2'-Deoxyribonucleoside diphosphate:oxidized-thioredoxin | trdrd + Ribonucleoside diphosphate -> H2O + 2'-Deoxyribonucleoside diphosphate + trdox | cytosol | 1.17.4.1 | - | -
rxn06648: 2'-Deoxyribonucleoside triphosphate:oxydized-thioredoxin | Ribonucleoside triphosphate + trdrd -> H2O + 2'-Deoxyribonucleoside triphosphate + trdox | cytosol | 1.17.4.2 | - | -
rxn11678: acetyl-phosphate trimethylamine:thioredoxin disulfide | Phosphate + 2 H+ + BET + trdrd -> H2O + Acetylphosphate + (CH3)3N + trdox | cytosol | 1.21.4.4 | - | -
rxn03095: Taurodeoxycholate amidohydrolase | H2O + Taurodeoxycholate <-> Taurine + Deoxycholate | cytosol | 3.5.1.24 | - | -
rxn00547: ATP:D-fructose 6-phosphotransferase | ATP + D-Fructose -> ADP + D-fructose-6-phosphate | cytosol | 2.7.1.1, 2.7.1.4 | - | -
rxn00551: Pyrophosphate:D-fructose-6-phosphate 1-phosphotransferase | PPi + D-fructose-6-phosphate -> Phosphate + H+ + D-fructose-1,6-bisphosphate | cytosol | 2.7.1.90 | - | -
rxn00558: D-Glucose-6-phosphate ketol-isomerase | D-glucose-6-phosphate <-> D-fructose-6-phosphate | cytosol | 5.3.1.9 | - | -
rxn00559: D-Mannose-6-phosphate ketol-isomerase | D-mannose-6-phosphate <-> D-fructose-6-phosphate | cytosol | 5.3.1.8 | - | -
rxn00585: trans-1,2-dihydrobenzene-1,2-diol:NADP+ oxidoreductase | NADP + trans-1,2-Dihydrobenzene-1,2-diol -> NADPH + H+ + Catechol | cytosol | 1.3.1.20 | - | -
rxn00622: Glycerophosphodiester glycerophosphohydrolase | H2O + Glycerophosphodiester -> Alcohol + Glycerol-3-phosphate | cytosol | 3.1.4.46 | - | -
rxn12013: thiol-containing-reductant:hydroperoxide oxidoreductase | H2O + Alcohol + R-S-S-R -> 2 RSH + ROOH | cytosol | 1.11.1.15 | - | -
rxn07199: thiol-containing-reductant:hydroperoxide oxidoreductase | 2 RSH + ROOH <-> H2O + ROH + R-S-S-R | cytosol | 1.11.1.15 | - | -
rxn08546: glycerol-3-phosphate acyltransferase (C12:0) | Glycerol-3-phosphate + Dodecanoyl-ACP -> ACP + 1-dodecanoyl-sn-glycerol 3-phosphate | cytosol | 2.3.1.15 | - | -
rxn08085: 1-tetradec-7-enoyl-sn-glycerol 3-phosphate O-acyltransferase (n-C14:1) | Tetradecenoyl-ACP + 1-tetradec-7-enoyl-sn-glycerol 3-phosphate <-> ACP + 1,2-ditetradec-7-enoyl-sn-glycerol 3-phosphate | cytosol | 2.3.1.51 | - | -
rxn08089: 1-octadec-7-enoyl-sn-glycerol 3-phosphate O-acyltransferase (n-C18:1) | Octadecenoyl-ACP + 1-octadec-11-enoyl-sn-glycerol 3-phosphate <-> ACP + 1,2-dioctadec-11-enoyl-sn-glycerol 3-phosphate | cytosol | 2.3.1.51 | - | -
rxn08548: glycerol-3-phosphate acyltransferase (C14:1) | Glycerol-3-phosphate + Tetradecenoyl-ACP <-> ACP + 1-tetradec-7-enoyl-sn-glycerol 3-phosphate | cytosol | 2.3.1.15 | - | -
rxn08552: glycerol-3-phosphate acyltransferase (C18:1) | Glycerol-3-phosphate + Octadecenoyl-ACP <-> ACP + 1-octadec-11-enoyl-sn-glycerol 3-phosphate | cytosol | 2.3.1.15 | - | -
rxn13666: b-ketoacyl synthetase (Iso-C13:0) | 6 NADPH + 9 H+ + 3 Malonyl-acyl-carrierprotein- + Iso-C7:0 ACP <-> 3 H2O + 6 NADP + 3 CO2 + 3 ACP + Iso-C13:0 ACP | cytosol | 2.3.1.41 | - | -